Novobiocin biosynthesis in Xanthomonas oryzae pv. oryzicola BLS256
Subsystem of Path2Models BMID000000142697, a genome-scale metabolic model of Xanthomonas oryzae pv. oryzicola BLS256. It holds 2 reactions and 5 genes.
The model assigns no subsystems; reactions are grouped by the KEGG pathway of their KEGG reaction, so a group may be only a fragment of its pathway. Arrows are two-way because the pipeline did not curate directions.

reaction | equation | compartment | EC | gene rule | PMID
L-tyrosine:2-oxoglutarate aminotransferase | 2-oxoglutarate + L-tyrosine zwitterion ⇌ 3-(4-hydroxyphenyl)pyruvate + L-glutamate | intracellular | 2.6.1.1, 2.6.1.5, 2.6.1.57, 2.6.1.9 | XOC_2217 or XOC_3680 or XOC_3682 or XOC_0156 | -
Prephenate:NAD+ oxidoreductase(decarboxylating) | prephenate + NAD(+) ⇌ NADH(2-) + CO(2) + 3-(4-hydroxyphenyl)pyruvate | intracellular | 1.3.1.12, 1.3.1.43, 1.3.1.52 | XOC_1743 | -

Genes: XOC_2217, XOC_3680, XOC_3682, XOC_0156, XOC_1743